AGORA2 Bacillus cereus VD048: Nitrogen metabolism
Organism: Bacillus cereus VD048
6 reactions and 5 genes.

1. carbamate hydro-lyase (CBMTHL), EC 4.2.1.104
   Cyanate + H2O → Carbamate  (cytosol)
   Genes: WP_001081567.1 or IIG_RS22700
   MetaNetX MNXR17227

2. carbamate hydro-lyase (CBMTHL2), EC 4.2.1.104
   Carbamate + 2 H+ ⇌ CO2 + Ammonium  (cytosol)
   Genes: IIG_RS22700 or WP_001081567.1
   MetaNetX MNXR81877

3. Cyanate C-N-lyase (CYNTCNL)
   Cyanate + H+ + Bicarbonate ⇌ Carbamate + CO2  (cytosol)
   Genes: IIG_RS22700 or WP_001081567.1

4. NADH:hydroxylamine oxidoreductase (HAMNOR)
   H2O + NAD+ + Ammonium ⇌ 2 H+ + Hydroxylamine + NADH  (cytosol)
   Genes: WP_002165336.1 or IIG_RS07460

5. nitric oxide dioxygenase (NODOx), EC 1.14.12.17
   NADH + 2 Nitric oxide + 2 O2 → H+ + NAD+ + 2 Nitrate  (cytosol)
   Genes: 1053226.3.3453_87.peg
   MetaNetX MNXR3849

6. nitric oxide dioxygenase (NODOy), EC 1.14.12.17
   NADPH + 2 Nitric oxide + 2 O2 → H+ + NADP+ + 2 Nitrate  (cytosol)
   Genes: 1053226.3.3453_87.peg
   MetaNetX MNXR3850

Genes: WP_001081567.1, IIG_RS22700, WP_002165336.1, IIG_RS07460, 1053226.3.3453_87.peg